One subsystem of blankName (QuantitativeBiology/ai-hackathon-humangem), a genome-scale metabolic model of Homo sapiens: 76 reactions and 71 genes.

reaction | equation | compartment | EC | gene rule | PMID
ATP:CDP phosphotransferase | ADP + CTP ⇌ ATP + CDP | mitochondria | 2.7.4.6 | NME3 or NME4 or NME7 or NME6 or NME1 or NME2 | 132087
ATP:dCDP phosphotransferase | ADP + dCTP ⇌ ATP + dCDP | cytosol | 2.7.4.6 | NME3 or NME4 or NME7 or NME6 or NME1 or NME2 | 11768308, 2546816, 2832402
ATP:dCMP phosphotransferase | ADP + dCDP ⇌ ATP + dCMP | cytosol | 2.7.4.14 | CMPK1 | 10462544, 11912132
2'-deoxycytidine 5'-monophosphate phosphohydrolase | dCMP + H2O → deoxycytidine + Pi | cytosol | 3.1.3.5 | ACP3 or NT5C2 or NT5C1A or NT5C3A or NT5C or NT5E or NT5C3B or RBAK or NT5C1B or NT5M | 11690631, 17405878, 6284244, 7999131
ATP:deoxycitidine 5'-phosphotransferase | ATP + deoxycytidine → ADP + dCMP + H+ | cytosol | 2.7.1.74 | DCK | 12036920, 1657002, 213049, 8399394, 9342341, 9593124
deoxycytidine aminohydrolase | deoxycytidine + H2O → deoxyuridine + NH3 | cytosol | 3.5.4.14 | AICDA or CDA | -
MAR06623 | deoxyuridine + dGTP → dGDP + dUMP + H+ | cytosol | 2.7.1.21 | TK1 | 11812127
2'-deoxyuridine 5'-monophosphate phosphohydrolase | dUMP + H2O → deoxyuridine + Pi | cytosol | 3.1.3.- | NT5C or NT5M | -
5,10-Methylenetetrahydrofolate:dUMP C-methyltransferase | 5,10-methylene-THF + dUMP ⇌ dihydrofolate + dTMP | cytosol | 2.1.1.45 | TYMS | 15375535, 15992031, 34155, 3567221, 8621617
thymidylate 5'-phosphohydrolase | dTMP + H2O → Pi + thymidine | cytosol | 3.1.3.5, 3.1.3.35 | ACP3 or NT5C2 or NT5C1A or NT5C3A or NT5C or NT5E or NT5C3B or RBAK or NT5C1B or NT5M | 14235544, 15262124, 15990964
thymidine:phosphate deoxy-alpha-D-ribosyltransferase | 2-deoxy-D-ribose-1-phosphate + thymine ⇌ Pi + thymidine | cytosol | 2.4.2.1, 2.4.2.4 | TYMP | 15262124, 15990964
ATP:dTMP phosphotransferase | ADP + dTDP ⇌ ATP + dTMP | cytosol | 2.7.4.12, 2.7.4.9 | DTYMK | 8845311
ATP:dUDP phosphotransferase | ATP + dUDP → ADP + dUTP | mitochondria | 2.7.4.6 | NME3 or NME4 or NME7 or NME6 or NME1 or NME2 | 132087
dUTP nucleotidohydrolase | dUTP + H2O → dUMP + H+ + PPi | mitochondria | 3.6.1.23, 3.6.1.19 | ITPA or DUT | 8631816
2'-deoxyuridine 5'-triphosphate:oxydized-thioredoxin 2'-oxidoreductase | dUTP + H2O + oxidized thioredoxin ⇌ thioredoxin + UTP | mitochondria | 1.17.4.1 | (RRM2B and TXN2 and RRM1 and RRM2) or (RRM2B and TXN and RRM1 and RRM2) | 6997299, 8483833
MAR06615 | dADP + dTTP ⇌ dATP + dTDP | mitochondria | 2.7.4.6 | NME3 or NME4 or NME7 or NME6 or NME1 or NME2 | 3026468
MAR06612 | dADP + dTDP ⇌ dATP + dTMP | mitochondria | 2.7.4.9 | DTYMK | 8024690
thymidylate 5'-phosphohydrolase | dTMP + H2O → Pi + thymidine | mitochondria | 3.1.3.5, 3.1.3.35 | ACP3 or NT5C2 or NT5C1A or NT5C3A or NT5C or NT5E or NT5C3B or RBAK or NT5C1B or NT5M | 14235544, 15262124, 15990964
DTMP Kinase in Mitochondria | ATP + dTMP → ADP + dTDP | mitochondria | - | DTYMK | 17403938
MAR06616 | dADP + dTTP ⇌ dATP + dTDP | nucleus | 2.7.4.6 | NME3 or NME4 or NME7 or NME6 or NME1 or NME2 | 3026468
MAR06613 | dADP + dTDP ⇌ dATP + dTMP | nucleus | 2.7.4.9 | DTYMK | 8024690
(R)-3-Amino-2-methylpropanoate:pyruvate aminotransferase | 2-methyl-3-oxopropanoate + alanine ⇌ D-3-amino-isobutanoate + pyruvate | mitochondria | 2.6.1.40 | AGXT2 | 5773299
NADPH:oxidized-thioredoxin oxidoreductase | H+ + NADPH + oxidized thioredoxin → NADP+ + thioredoxin | cytosol | 1.8.1.9 | TXNRD3 or TXNRD1 | 10462449, 11060283, 15110392
ATP:UMP phosphotransferase | ADP + UDP ⇌ ATP + UMP | cytosol | 2.7.4.14, 2.7.4.4 | CMPK1 | 10462544, 11912132, 132087, 7581800, 8867780
uridine 5'-monophosphate phosphohydrolase | H2O + UMP → Pi + uridine | cytosol | 3.1.3.5 | NT5C2 or NT5C1A or NT5C3A or NT5C or NT5E or NT5C3B or NT5C1B or NT5M | -
MAR03969 | ITP + uridine → H+ + IDP + UMP | cytosol | 2.7.1.48 | UCK1 or UCK2 | -
uridine:phosphate alpha-D-ribosyltransferase | Pi + uridine ⇌ ribose-1-phosphate + uracil | cytosol | 2.4.2.3 | UPP2 or UPP1 | 8339277
UMP:diphosphate phospho-alpha-D-ribosyltransferase | PRPP + uracil → PPi + UMP | cytosol | 2.4.2.9 | UPRT | -
5,6-Dihydrouracil:NADP+ oxidoreductase | 5,6-Dihydrouracil + NADP+ ⇌ H+ + NADPH + uracil | cytosol | 1.3.1.2 | DPYD | 15450176, 8429016
uracil hydro-lyase (adding D-ribose 5-phosphate | H2O + pseudouridine-5-phosphate ⇌ ribose-5-phosphate + uracil | cytosol | 4.2.1.70 | RPUSD4 | -
ATP:uridine 5'-phosphotransferase | ATP + uridine → ADP + H+ + UMP | cytosol | 2.7.1.48 | UCK1 or UCK2 or UCKL1 | 11306702, 9923963
MAR05352 | dUTP + uridine → dUDP + H+ + UMP | cytosol | 2.7.1.48 | UCK1 or UCK2 or UCKL1 | 11306702, 11494055, 64250, 9923963
ATP:dUDP phosphotransferase | ADP + dUTP ⇌ ATP + dUDP | cytosol | 2.7.4.6 | NME3 or NME4 or NME7 or NME6 or NME1 or NME2 | 132087
HCO3-:L-glutamine amido-ligase (ADP-forming, carbamate-phosphorylating) | 2 ATP + glutamine + H2O + HCO3- → 2 ADP + carbamoyl-phosphate + glutamate + 2 H+ + Pi | cytosol | 6.3.5.5 | CAD | 2472341, 29209, 8089153
carbamoyl-phosphate:L-aspartate carbamoyltransferase | H+ + N-carbamoyl-L-aspartate + Pi ⇌ aspartate + carbamoyl-phosphate | cytosol | 2.1.3.2 | CAD | 13319326, 29209
UDP phosphohydrolase | H2O + UDP → H+ + Pi + UMP | endoplasmic reticulum | 3.6.1.5, 3.6.1.6 | ENTPD2 or ENTPD1 or ENTPD3 or CANT1 or ENTPD5 or ENTPD8 or ENTPD4 or ENTPD6 | 10858452
UDP phosphohydrolase | H2O + UDP → H+ + Pi + UMP | extracellular | 3.6.1.5, 3.6.1.6 | ENTPD2 or ENTPD1 or ENTPD3 or CANT1 or ENTPD5 or ENTPD8 or ENTPD4 or ENTPD6 | 10858452
UDP-glucose glucophosphohydrolase | H2O + UDP-glucose → glucose-1-phosphate + 2 H+ + UMP | cytosol | 3.6.1.8, 3.6.1.9, 3.6.1.45 | ENPP3 or NUDT14 or ENPP1 | 11579996, 11946484, 12429023, 12846830, 1315502, 2822037, 2848456, 3001038, 4403504, 7532398, 7860751, 8001561
cytidine-5'-monophosphate phosphohydrolase | CMP + H2O → cytidine + Pi | cytosol | 3.1.3.5 | ACP3 or NT5C2 or NT5C1A or NT5C3A or NT5C or NT5E or NT5C3B or RBAK or NT5C1B or NT5M | 7479738
GTP:cytidine 5'-phosphotransferase | cytidine + GTP → CMP + GDP + H+ | cytosol | 2.7.1.- | FAM20B or FN3KRP or NOL9 or FN3K or FGGY | -
Cytidine aminohydrolase | cytidine + H2O → NH3 + uridine | cytosol | 3.5.4.5 | AICDA or CDA or APOBEC4 | 17066440, 17560270, 17640070, 17672864, 18306229
MAR04676 | cytidine + dUTP → CMP + dUDP + H+ | cytosol | 2.7.1.48 | UCK1 or UCK2 or UCKL1 | 11306702, 9923963
cytidine-5'-monophosphate phosphohydrolase | CMP + H2O → cytidine + Pi | extracellular | 3.1.3.5 | ACP3 or NT5C2 or NT5C1A or NT5C3A or NT5C or NT5E or NT5C3B or RBAK or NT5C1B or NT5M | 7479738
CTP phosphohydrolase | CTP + H2O → CDP + H+ + Pi | extracellular | 3.6.1.5 | ENTPD1 or ENTPD3 or ENTPD8 | 15652174, 16752921, 17095758
CDP phosphohydrolase | CDP + H2O → CMP + H+ + Pi | extracellular | 3.6.1.5 | ENTPD1 or ENTPD3 or ENTPD8 | 15652174, 16752921, 17095758
UTP:pyruvate 2-O-phosphotransferase | H+ + PEP + UDP → pyruvate + UTP | cytosol | 2.7.1.40 | PKM or PKLR | 1009117, 7154942
MAR06627 | dTDP + H+ + PEP ⇌ dTTP + pyruvate | cytosol | 2.7.1.40 | PKM or PKLR | 8967971, 10585400
MAR06614 | dADP + dTTP ⇌ dATP + dTDP | cytosol | 2.7.4.6 | NME3 or NME4 or NME7 or NME6 or NME1 or NME2 | 3026468
ATP:dTDP phosphotransferase | ADP + dTTP ⇌ ATP + dTDP | cytosol | 2.7.4.6 | NME3 or NME4 or NME7 or NME6 or NME1 or NME2 | 132087
ATP:UDP phosphotransferase | ADP + UTP ⇌ ATP + UDP | cytosol | 2.7.4.6 | NME3 or NME4 or NME7 or NME6 or NME1 or NME2 | 132087
UTP:ammonia ligase (ADP-forming) | ATP + NH3 + UTP → ADP + CTP + H+ + Pi | cytosol | 6.3.4.2 | CTPS2 or CTPS1 | 10064135, 7695960, 8365402, 932036
ATP:CDP phosphotransferase | ADP + CTP ⇌ ATP + CDP | cytosol | 2.7.4.6 | NME3 or NME4 or NME7 or NME6 or NME1 or NME2 | 132087
UTP:L-glutamine amido-ligase (ADP-forming) | ATP + glutamine + H2O + UTP → ADP + CTP + glutamate + 2 H+ + Pi | cytosol | 6.3.4.2 | CTPS2 or CTPS1 | 16820675, 932036
uridine triphosphate pyrophosphohydrolase | H2O + UTP → H+ + PPi + UMP | extracellular | 3.6.1.19 | ITPA | 15652174, 16752921, 17095758
5,6-Dihydrouracil amidohydrolase | 5,6-Dihydrouracil + H2O → 3-ureidopropionate + H+ | cytosol | 3.5.2.2 | DPYSL2 or DPYS | 2827580
5,6-dihydrothymine:NAD+ oxidoreductase | H+ + NADH + thymine → dihydrothymine + NAD+ | cytosol | 1.3.1.2 | DPYD | 1260500, 8615641
(R)-5,6-dihydrothymine amidohydrolase | dihydrothymine + H2O → 3-ureidoisobutyrate + H+ | cytosol | 3.5.2.2 | DPYS | 17065093
(R)-3-ureidoisobutyrate amidohydrolase | 3-ureidoisobutyrate + H+ + H2O → CO2 + D-3-amino-isobutanoate + NH3 | cytosol | 3.5.1.6 | UPB1 | 10542323, 3678231, 11508704, 5773299
5,6-dihydrothymine:NAD+ oxidoreductase | H+ + NADH + thymine → dihydrothymine + NAD+ | mitochondria | 1.3.1.2 | DPYD | 1260500, 8615641
5,6-Dihydrothymine:NADP+ oxidoreductase | H+ + NADPH + thymine → dihydrothymine + NADP+ | cytosol | 1.3.1.2 | DPYD | 15450176
(S)-dihydroorotate amidohydrolase | (S)-dihydroorotate + H2O ⇌ H+ + N-carbamoyl-L-aspartate | cytosol | 3.5.2.3 | CAD | 2903106, 4831620
(S)-dihydroorotate:NAD+ oxidoreductase | (S)-dihydroorotate + FMN ⇌ orotate + FMNH2 | cytosol | 1.3.5.2, 1.3.1.14 | DHODH | 184741, 199900, 216313, 2540819, 3733756, 6186531, 7196415, 8925840, 9179295
Orotidine-5'-phosphate:diphosphate phospho-alpha-D-ribosyl-transferase | orotate + PRPP → orotidine-5-phosphate + PPi | cytosol | 2.4.2.10 | UMPS | 6338005
orotidine-5'-phosphate carboxy-lyase (UMP-forming) | H+ + orotidine-5-phosphate → CO2 + UMP | cytosol | 4.1.1.23 | UMPS | 856170, 8631878, 9042911
dCTP aminohydrolase | dCTP + H2O → dUTP + NH3 | cytosol | 3.5.4.13 | - | -
DUTP Diphosphatase | dUTP + H2O → dUMP + H+ + PPi | cytosol | - | - | -
2'-deoxyadenosine 5'-diphosphate:oxidized-thioredoxin 2'-oxidoreductase | dADP + H2O + mitooxidized thioredoxin → ADP + mitothioredoxin | mitochondria | 1.17.4.1 | (RRM2B and TXN2 and RRM1 and RRM2) or (RRM2B and TXN and RRM1 and RRM2) | 5553404, 5671058
NADPH:oxidized-thioredoxin oxidoreductase | H+ + mitooxidized thioredoxin + NADPH → mitothioredoxin + NADP+ | mitochondria | 1.8.1.9 | TXNRD2 or TXNRD3 or TXNRD1 | 5553404, 5671058
2'-deoxyuridine 5'-triphosphate:oxydized-thioredoxin 2'-oxidoreductase | thioredoxin + UTP → dUTP + H2O + oxidized thioredoxin | nucleus | 1.17.4.1 | (RRM2B and TXN2 and RRM1 and RRM2) or (RRM2B and TXN and RRM1 and RRM2) | 6997299, 8483833
MAR06624 | deoxyuridine + dGTP → dGDP + dUMP + H+ | mitochondria | 2.7.1.21 | TK2 | 11812127
2'-deoxyguanosine 5'-diphosphate:oxidized-thioredoxin 2'-oxidoreductase | dGDP + H2O + mitooxidized thioredoxin → GDP + mitothioredoxin | mitochondria | 1.17.4.1 | (RRM2B and TXN2 and RRM1 and RRM2) or (RRM2B and TXN and RRM1 and RRM2) | 5553404, 5671058
MAR08072 | 2-deoxy-D-ribose-1-phosphate + H2O → deoxyribose + Pi | cytosol | - | - | -
Cytosine aminohydrolase | cytosine + H2O → NH3 + uracil | cytosol | - | - | -
2-Deoxyguanosine 5-Triphosphate Pyrophosphohydrolase | H2O + dGTP → H+ + PPi + dGMP | extracellular | 3.6.1.19 | ITPA | 15652174, 16752921, 17095758
DTTP Nucleotidohydrolase | H2O + dTTP ⇌ H+ + Pi + dTDP | extracellular | 3.6.1.39 | ENTPD1 or ENTPD3 or ENTPD8 | 1320895, 6097526, 6297538
DTDP Diphosphohydrolase | H2O + dTDP ⇌ H+ + Pi + dTMP | extracellular | 3.6.1.5 | ENTPD1 or ENTPD3 or ENTPD8 | 15652174, 16752921, 17095758

Subsystem: Pyrimidine metabolism